A KEGG organism pathway
Organism: Pseudomonas aeruginosa PA1R (Prokaryotes > Bacteria > other Gammaproteobacteria > Pseudomonas)
Genes are placed on KEGG's reference pathway by orthology. The organism may not use every step.

## Reaction sequence 1
1) Catechol => cis,cis-Muconate. Catechol + Oxygen <=> cis,cis-Muconate (R00817, EC 1.13.11.1). Catalysed by catechol 1,2-dioxygenase: PA1R_gp0300.
2) cis,cis-Muconate <=> (S)-5-Oxo-2,5-dihydrofuran-2-acetate (R06989, EC 5.5.1.1). Catalysed by muconate cycloisomerase: PA1R_gp0302.
3) (S)-5-Oxo-2,5-dihydrofuran-2-acetate <=> 2-Oxo-2,3-dihydrofuran-5-acetate (R06990, EC 5.3.3.4). Catalysed by muconolactone D-isomerase: PA1R_gp0301.
4) 2-Oxo-2,3-dihydrofuran-5-acetate => 3-Oxoadipate. 2-Oxo-2,3-dihydrofuran-5-acetate + H2O <=> 3-Oxoadipate (R02991, EC 3.1.1.24). Catalysed by 3-oxoadipate enol-lactonase: PA1R_gp1057, PA1R_gp3745, PA1R_gp3990.

## Further reactions
Cyclohexane-1-carboxylate => trans-4-Hydroxycyclohexanecarboxylate. Cyclohexane-1-carboxylate + 2 Reduced ferredoxin + Oxygen + 2 H+ <=> trans-4-Hydroxycyclohexanecarboxylate + 2 Oxidized ferredoxin + H2O (R13327, EC 1.14.15.40). Catalysed by ferredoxin, 2Fe-2S: PA1R_gp1673.
4-Hydroxy-2-oxopentanoate => Acetaldehyde + Pyruvate. Acetaldehyde + Pyruvate <=> 4-Hydroxy-2-oxopentanoate (R00750, EC 4.1.3.39). Catalysed by 4-hydroxy 2-oxovalerate aldolase: PA1R_gp4701.
3-Oxoadipyl-CoA => Succinyl-CoA + Acetyl-CoA. Succinyl-CoA + Acetyl-CoA <=> CoA + 3-Oxoadipyl-CoA (R00829, EC 2.3.1.16, 2.3.1.174). Catalysed by acetyl-CoA acyltransferase: PA1R_gp0771, PA1R_gp0846, PA1R_gp1295; 3-oxoadipyl-CoA thiolase: PA1R_gp3742.
3,4-Dihydroxybenzoate => 3-Carboxy-cis,cis-muconate. 3,4-Dihydroxybenzoate + Oxygen <=> 3-Carboxy-cis,cis-muconate (R01631, EC 1.13.11.3). Catalysed by protocatechuate 3,4-dioxygenase, alpha subunit: PA1R_gp3668; protocatechuate 3,4-dioxygenase, beta subunit: PA1R_gp3667.
3-Carboxy-cis,cis-muconate => 2-Carboxy-2,5-dihydro-5-oxofuran-2-acetate. 2-Carboxy-2,5-dihydro-5-oxofuran-2-acetate <=> 3-Carboxy-cis,cis-muconate (R03307, EC 5.5.1.2). Catalysed by 3-carboxy-cis,cis-muconate cycloisomerase: PA1R_gp3744.
2-Carboxy-2,5-dihydro-5-oxofuran-2-acetate <=> 2-Oxo-2,3-dihydrofuran-5-acetate. 2-Carboxy-2,5-dihydro-5-oxofuran-2-acetate <=> 2-Oxo-2,3-dihydrofuran-5-acetate + CO2 (R03470, EC 4.1.1.44). Catalysed by 4-carboxymuconolactone decarboxylase: PA1R_gp2386, PA1R_gp3746.
4-Hydroxybenzoate <=> 3,4-Dihydroxybenzoate. 4-Hydroxybenzoate + Oxygen + NADPH + H+ <=> 3,4-Dihydroxybenzoate + NADP+ + H2O (R01298, EC 1.14.13.2). Catalysed by p-hydroxybenzoate 3-monooxygenase: PA1R_gp3761.
4-Hydroxybenzoyl-CoA => 4-Hydroxybenzoate. 4-Hydroxybenzoyl-CoA + H2O <=> 4-Hydroxybenzoate + CoA (R01301, EC 3.1.2.23). Catalysed by 4-hydroxybenzoyl-CoA thioesterase: PA1R_gp4495.
3-Hydroxypimeloyl-CoA => 3-Oxopimeloyl-CoA. 3-Hydroxypimeloyl-CoA + NAD+ <=> 3-Oxopimeloyl-CoA + NADH + H+ (R05305, EC 1.1.1.35). Catalysed by 3-hydroxyacyl-CoA dehydrogenase / enoyl-CoA hydratase / 3-hydroxybutyryl-CoA epimerase: PA1R_gp5315; 3-hydroxyacyl-CoA dehydrogenase / enoyl-CoA hydratase / 3-hydroxybutyryl-CoA epimerase / enoyl-CoA isomerase: PA1R_gp0847.
3-Oxopimeloyl-CoA => Glutaryl-CoA. 3-Oxopimeloyl-CoA + CoA <=> Glutaryl-CoA + Acetyl-CoA (R05586, EC 2.3.1.16). Catalysed by acetyl-CoA acyltransferase: PA1R_gp0771, PA1R_gp0846, PA1R_gp1295.
Glutaryl-CoA => Crotonoyl-CoA. Glutaryl-CoA + Electron-transferring flavoprotein <=> Crotonoyl-CoA + Reduced electron-transferring flavoprotein + CO2 (R02488, EC 1.3.8.6). Catalysed by glutaryl-CoA dehydrogenase: PA1R_gp3957.
Crotonoyl-CoA => (S)-3-Hydroxybutanoyl-CoA. (S)-3-Hydroxybutanoyl-CoA <=> Crotonoyl-CoA + H2O (R03026, EC 4.2.1.17). Catalysed by enoyl-CoA hydratase: PA1R_gp1410, PA1R_gp5210; 3-hydroxyacyl-CoA dehydrogenase / enoyl-CoA hydratase / 3-hydroxybutyryl-CoA epimerase: PA1R_gp5315; 3-hydroxyacyl-CoA dehydrogenase / enoyl-CoA hydratase / 3-hydroxybutyryl-CoA epimerase / enoyl-CoA isomerase: PA1R_gp0847.
(S)-3-Hydroxybutanoyl-CoA => Acetoacetyl-CoA. (S)-3-Hydroxybutanoyl-CoA + NADP+ <=> Acetoacetyl-CoA + NADPH + H+ (R01976, EC 1.1.1.157). Catalysed by 3-hydroxybutyryl-CoA dehydrogenase: PA1R_gp1409, PA1R_gp5209.
Acetoacetyl-CoA => Acetyl-CoA. 2 Acetyl-CoA <=> CoA + Acetoacetyl-CoA (R00238, EC 2.3.1.16, 2.3.1.9). Catalysed by acetyl-CoA C-acetyltransferase: PA1R_gp0348, PA1R_gp1816, PA1R_gp2702, PA1R_gp5314; acetyl-CoA acyltransferase: PA1R_gp0771, PA1R_gp0846, PA1R_gp1295.
Benzoate => (1R,6S)-1,6-Dihydroxycyclohexa-2,4-diene-1-carboxylate. Benzoate + NADH + H+ + Oxygen <=> (1R,6S)-1,6-Dihydroxycyclohexa-2,4-diene-1-carboxylate + NAD+ (R05621, EC 1.14.12.10). Catalysed by benzoate/toluate 1,2-dioxygenase subunit alpha: PA1R_gp0312; benzoate/toluate 1,2-dioxygenase subunit beta: PA1R_gp0311; benzoate/toluate 1,2-dioxygenase reductase component: PA1R_gp0310.
(1R,6S)-1,6-Dihydroxycyclohexa-2,4-diene-1-carboxylate => Catechol. (1R,6S)-1,6-Dihydroxycyclohexa-2,4-diene-1-carboxylate + NAD+ <=> Catechol + NADH + CO2 + H+ (R00813, EC 1.3.1.25). Catalysed by dihydroxycyclohexadiene carboxylate dehydrogenase: PA1R_gp0309.
Benzoate => (1R,6S)-1,6-Dihydroxycyclohexa-2,4-diene-1-carboxylate. Benzoate + NADPH + H+ + Oxygen <=> (1R,6S)-1,6-Dihydroxycyclohexa-2,4-diene-1-carboxylate + NADP+ (R05622, EC 1.14.12.10). Catalysed by benzoate/toluate 1,2-dioxygenase subunit alpha: PA1R_gp0312; benzoate/toluate 1,2-dioxygenase subunit beta: PA1R_gp0311; benzoate/toluate 1,2-dioxygenase reductase component: PA1R_gp0310.

## Compounds on the reference map, across all species
Pyruvate; Acetyl-CoA; Oxaloacetate; Acetaldehyde; Catechol; Succinyl-CoA; Phenol; 4-Hydroxybenzoate; Benzoate; 2,3-Dihydroxybenzoate; 3,4-Dihydroxybenzoate; Acetoacetyl-CoA; Benzoyl-CoA; Glutaryl-CoA; Hydroquinone; 3-Hydroxybenzoate; 2-Hydroxy-2,4-pentadienoate; 2,5-Dihydroxybenzoate; 2-Hydroxymuconate semialdehyde; 3-Oxoadipate; Crotonoyl-CoA; Pimeloyl-CoA; (S)-3-Hydroxybutanoyl-CoA; 3-Carboxy-cis,cis-muconate; 2-Carboxy-2,5-dihydro-5-oxofuran-2-acetate; Benzene; Resorcinol; 2-Maleylacetate; 3-Oxoadipyl-CoA; Glutaconyl-1-CoA; cis,cis-Muconate; 2-Hydroxymuconate; 4-Methoxybenzoate; Benzene-1,2,4-triol; 4-Hydroxybenzoyl-CoA; gamma-Oxalocrotonate; 2-Oxo-2,3-dihydrofuran-5-acetate; 4-Hydroxy-2-oxopentanoate; 2-Pyrone-4,6-dicarboxylate; 3-Hydroxy-cis,cis-muconate; 4-Oxocyclohexanecarboxylate; cis-1,2-Dihydrobenzene-1,2-diol; 4-Carboxy-4-hydroxy-2-oxoadipate; (1E,3E)-4-Hydroxybuta-1,3-diene-1,2,4-tricarboxylate; trans-4-Hydroxycyclohexanecarboxylate; (1E)-4-Oxobut-1-ene-1,2,4-tricarboxylate; 3-Carboxy-2-hydroxymuconate semialdehyde; 4-Carboxy-2-hydroxymuconate semialdehyde; 3-Carboxy-2,5-dihydro-5-oxofuran-2-acetate; 2-Hydroxy-2-hydropyrone-4,6-dicarboxylate; Parapyruvate; 4-Methylene-2-oxoglutarate; (1R,6S)-1,6-Dihydroxycyclohexa-2,4-diene-1-carboxylate; Cyclohexa-1,5-diene-1-carbonyl-CoA; 2-Aminobenzenesulfonate; 3-Sulfocatechol; 3-Hydroxypimeloyl-CoA; 3-Oxopimeloyl-CoA; 6-Carboxyhex-2-enoyl-CoA; 6-Hydroxycyclohex-1-ene-1-carbonyl-CoA; Cyclohexa-2,5-diene-1-carbonyl-CoA; Cyclohexa-1,4-diene-1-carbonyl-CoA; Cyclohex-1-ene-1-carbonyl-CoA; 2-Hydroxycyclohexane-1-carbonyl-CoA; 2-Oxocyclohexane-1-carbonyl-CoA; 6-Oxocyclohex-1-ene-1-carbonyl-CoA; Cyclohexane-1-carboxylate; Cyclohexane-1-carbonyl-CoA; 5-Carboxy-2-pentenoyl-CoA; (S)-5-Oxo-2,5-dihydrofuran-2-acetate; 3,4-Didehydroadipyl-CoA; 3,4-Didehydroadipyl-CoA semialdehyde; 2,3-Epoxy-2,3-dihydrobenzoyl-CoA; 2,6-Dihydroxybenzoate; cis-4-Hydroxycyclohexane-1-carboxylate; 4-Oxocyclohex-2-ene-1-carboxylate; 4-Oxocyclohex-2,5-dienecarboxylate

Name of this pathway: Benzoate degradation - Pseudomonas aeruginosa PA1R
KEGG pathway paer00362
Class: Metabolism > Xenobiotics biodegradation and metabolism

## Modules complete in this genome
Benzoate degradation, benzoate => catechol / methylbenzoate => methylcatechol (M00551)
Catechol ortho-cleavage, catechol => 3-oxoadipate (M00568)

## Related pathways
Glycolysis / Gluconeogenesis; Citrate cycle (TCA cycle); Tyrosine metabolism; Phenylalanine metabolism; Chlorocyclohexane and chlorobenzene degradation; Aminobenzoate degradation; Folate biosynthesis
